A KEGG organism pathway
Organism: Lysinibacillus sp. OF-1 (Prokaryotes > Bacteria > Bacilli > Lysinibacillus)
The steps and any description are KEGG's general ones. This genome's genes are matched to them by orthology.
Only part of this genome's gene assignments is listed here.

## Genes
metH (NV349_20305): 5-methyltetrahydrofolate--homocysteine methyltransferase [K00548; EC 2.1.1.13]

This pathway is Folate transport and metabolism - Lysinibacillus sp. OF-1.
KEGG pathway lyo04981
Class: Organismal Systems > Digestive system
